Organism: Saccharomyces cerevisiae
Category: Metabolite Pathway / Metabolic

Description:
The biosynthesis of cardiolipin (CL) begins in the endoplasmic reticulum. Glycerone phosphate interacts with an NADPH resulting in the release of NADP and glycerol 3-phosphate. Glycerol 3-phosphate reacts with glycerol-3-phosphate O-acyltransferase resulting in the release of 1-acyl-sn-glycerol 3-phosphate (lysophosphatidic acid or LysoPA). The resulting compound reacts with an acyl-CoA via lysophosphatidate acyltransferase, resulting in the release of a phosphatidic acid (PA or 1,2-diacyl-sn-glycerol 3-phosphate). Phosphatidic acid is transported to the mitochondrial outer membrane. Once in, it gets transported into the mitochondrial inner membrane. The phosphatidic acid reacts with cytidine triphosphate through a phosphatidate cytidyltransferase resulting in the release of a CDP-diacylglycerol (CDP-DG). The resulting compound reacts with a glycerol 3-phosphate through a CDP-diacylglycerol-glycerol-3-phosphate 3-phosphatidyltransferase resulting in the release of cytidine monophosphate and phosphatidylglycerophosphate (PGP). PGP reacts with phosphatidylglycerophosphatase GEP4 resulting in the release of phosphatidylglycerol (PG). PG reacts with a CDP-DG through a cardiolipin synthase resulting in the release of CL and cytidine monophosphate. Cardiolipin remodelling begins with the removal of an acyl chain to form 1-monolysocardiolipin (1-MLCL) via the lipase Cld1p. This is followed by the enzyme Taz1p transferring an acyl chain from a phospholipid (e.g. phosphatidylcholine) to reform cardiolipin.

Reactions and transport:
1. Hydrogen Ion + Glycerone phosphate + NADPH => NADP + Glycerol 3-phosphate
2. (2E)-Hexadecenoyl-CoA + Glycerol 3-phosphate => Coenzyme A + 1-palmitoylglycerol 3-phosphate; catalyst: Glycerol-3-phosphate O-acyltransferase (GPT2, SCT1)
3. Palmityl-CoA + 1-palmitoylglycerol 3-phosphate => Coenzyme A + PA(14:1(9Z)/15:1(11Z)); catalyst: oleoyl-CoA: lysophosphatidate acyltransferase (LOA1, ALE1, TGL4, SLC1, TGL5)
4. Transport: PA(14:1(9Z)/15:1(11Z)) [Mitochondrial Outer Membrane] => PA(14:1(9Z)/15:1(11Z)) [Inner Membrane]; transporter: Ups1/Mdm35p heterodimer (UPS1, MDM35)
5. Transport: PA(14:1(9Z)/15:1(11Z)) [Endoplasmic Reticulum] => PA(14:1(9Z)/15:1(11Z)) [Mitochondrial Outer Membrane]; transporter: ERMES COMPLEX (MMM1, MDM12, MDM10, MDM34)
6. Cytidine triphosphate + Hydrogen Ion + PA(14:1(9Z)/15:1(11Z)) => Pyrophosphate + CDP-DG(14:1(9Z)/15:1(11Z)); catalyst: Phosphatidate cytidylyltransferase (CDS1, TAM41); EC 2.7.7.41
7. Glycerol 3-phosphate + CDP-DG(14:1(9Z)/15:1(11Z)) => Cytidine monophosphate + PGP(16:0/16:0) + Hydrogen Ion; catalyst: CDP-diacylglycerol--glycerol-3-phosphate 3-phosphatidyltransferase (PGS1); EC 2.7.8.5
8. Water + PGP(16:0/16:0) => PG(16:0/16:0) + Phosphate; catalyst: Phosphatidylglycerophosphatase GEP4, mitochondrial (GEP4); EC 3.1.3.27
9. PG(16:0/16:0) + CDP-DG(15:1(9Z)/20:1(11Z)) => Cytidine monophosphate + CL(14:1(9Z)/15:1(11Z)/15:1(9Z)/20:1(11Z)) + Hydrogen Ion; catalyst: Cardiolipin synthase (CMP-forming) (CRD1); EC 2.7.8.41
10. CL(14:1(9Z)/15:1(11Z)/15:1(9Z)/20:1(11Z)) => CL(14:1(9Z)/15:1(11Z)/15:1(9Z)/20:1(11Z)) (the change is not specified)
11. CL(14:1(9Z)/15:1(11Z)/15:1(9Z)/20:1(11Z)) => 1-MLCL(0:0/16:0/16:0/16:0); catalyst: lipase Cldp1 (CENPK1137D_3078)
12. 1-MLCL(0:0/16:0/16:0/16:0) => 2-MLCL(16:0/16:0/16:0/0:0)
13. 2-MLCL(16:0/16:0/16:0/0:0) => 2-MLCL(16:0/16:0/16:0/0:0) (the change is not specified)
14. 2-MLCL(16:0/16:0/16:0/0:0) => CL(14:1(9Z)/15:1(11Z)/15:1(9Z)/20:1(11Z)); catalyst: transacylase Taz1p (CENPK1137D_1833)

Proteins:
Glycerol-3-phosphate O-acyltransferase 2 (GPT2, P36148); Glycerol-3-phosphate O-acyltransferase 1 (SCT1, P32784); acyl-CoA:lyso-phospholipid acyltransferase (ALE1, Q08548); Probable 1-acyl-sn-glycerol-3-phosphate acyltransferase (SLC1, P33333); Lipase 4 (TGL4, P36165); Lysophosphatidic acid:oleoyl-CoA acyltransferase 1 (LOA1, Q06508); Lipase 5 (TGL5, Q12043); CDP-diacylglycerol--glycerol-3-phosphate 3-phosphatidyltransferase (PGS1, P25578); Phosphatidate cytidylyltransferase, mitochondrial (TAM41, P53230); Phosphatidylglycerophosphatase GEP4, mitochondrial (GEP4, P38812); Protein UPS1, mitochondrial (UPS1, Q05776); Mitochondrial distribution and morphology protein 34 (MDM34, P53083); Phosphatidate cytidylyltransferase (CDS1, P38221); Mitochondrial distribution and morphology protein 35 (MDM35, O60200); Maintenance of mitochondrial morphology protein 1 (MMM1, P41800); Mitochondrial distribution and morphology protein 10 (MDM10, P18409); Mitochondrial distribution and morphology protein 12 (MDM12, Q92328); Cardiolipin synthase (CMP-forming) (CRD1, Q07560); lipase Cldp1 (CENPK1137D_3078, N1P9W4); transacylase Taz1p (CENPK1137D_1833, N1NWI7)

Metabolites:
(2E)-Hexadecenoyl-CoA; 1-MLCL(0:0/16:0/16:0/16:0); 1-palmitoylglycerol 3-phosphate; 2-MLCL(16:0/16:0/16:0/0:0); CDP-DG(14:1(9Z)/15:1(11Z)); CDP-DG(15:1(9Z)/20:1(11Z)); CL(14:1(9Z)/15:1(11Z)/15:1(9Z)/20:1(11Z)); Coenzyme A; Cytidine monophosphate; Cytidine triphosphate; Glycerol 3-phosphate; Glycerone phosphate; Hydrogen Ion; NADP; NADPH; PA(14:1(9Z)/15:1(11Z)); PG(16:0/16:0); PGP(16:0/16:0); Palmityl-CoA; Phosphate; Pyrophosphate; Water

References:
PMID 8196651, PMID 7961476, PMID 15210723, PMID 7476212, PMID 8789261, PMID 9169874, PMID 11544256, PMID 8196765, PMID 24374639, PMID 7608137, PMID 1332308, PMID 8972579, PMID 8203164

Pathway: Cardiolipin Biosynthesis CL(14:1(9Z)/15:1(11Z)/15:1(9Z)/20:1(11Z)) (SMP0009983, PW010841)